Metabolic pathways - Plesiomonas shigelloides (part 2 of 8)
KEGG pathway pshi01100
Organism: Plesiomonas shigelloides (Prokaryotes > Bacteria > Enterobacteria > Plesiomonas)
Genes are placed on KEGG's reference pathway by orthology. The organism may not use every step.
Only part of this genome's gene assignments is listed here.

[Citrate cycle (TCA cycle, Krebs cycle) (module M00009, complete in this genome)]
2. Citrate <=> Isocitrate. Citrate <=> cis-Aconitate + H2O (R01325, EC 4.2.1.3). Catalysed by aconitate hydratase 2 / 2-methylisocitrate dehydratase: acnB (SAMEA2665130_0424). Then: Isocitrate <=> cis-Aconitate + H2O (R01900, EC 4.2.1.3). Catalysed by aconitate hydratase 2 / 2-methylisocitrate dehydratase: acnB. Alternatively: Citrate <=> Isocitrate (R01324, EC 4.2.1.3). Catalysed by aconitate hydratase 2 / 2-methylisocitrate dehydratase: acnB.
3. Isocitrate <=> 2-Oxoglutarate. Isocitrate + NADP+ <=> Oxalosuccinate + NADPH + H+ (R01899, EC 1.1.1.42). Catalysed by isocitrate dehydrogenase: icd (SAMEA2665130_1662). Then: Oxalosuccinate <=> 2-Oxoglutarate + CO2 (R00268, EC 1.1.1.42). Catalysed by isocitrate dehydrogenase: icd. Alternatively: Isocitrate + NADP+ <=> 2-Oxoglutarate + CO2 + NADPH + H+ (R00267, EC 1.1.1.42). Catalysed by isocitrate dehydrogenase: icd.
4. 2-Oxoglutarate + Enzyme N6-(lipoyl)lysine => [Dihydrolipoyllysine-residue succinyltransferase] S-succinyldihydrolipoyllysine. 2-Oxoglutarate + Thiamin diphosphate <=> 3-Carboxy-1-hydroxypropyl-ThPP + CO2 (R00621, EC 1.2.4.2). Catalysed by 2-oxoglutarate dehydrogenase E1 component: sucA (SAMEA2665130_2193). Then: 3-Carboxy-1-hydroxypropyl-ThPP + Enzyme N6-(lipoyl)lysine <=> [Dihydrolipoyllysine-residue succinyltransferase] S-succinyldihydrolipoyllysine + Thiamin diphosphate (R03316, EC 1.2.4.2). Catalysed by 2-oxoglutarate dehydrogenase E1 component: sucA. Alternatively: 2-Oxoglutarate + Enzyme N6-(lipoyl)lysine <=> [Dihydrolipoyllysine-residue succinyltransferase] S-succinyldihydrolipoyllysine + CO2 (R01700, EC 1.2.4.2). Catalysed by 2-oxoglutarate dehydrogenase E1 component: sucA.
5. [Dihydrolipoyllysine-residue succinyltransferase] S-succinyldihydrolipoyllysine => Succinyl-CoA + Enzyme N6-(dihydrolipoyl)lysine. Succinyl-CoA + Enzyme N6-(dihydrolipoyl)lysine <=> CoA + [Dihydrolipoyllysine-residue succinyltransferase] S-succinyldihydrolipoyllysine (R02570, EC 2.3.1.61). Catalysed by 2-oxoglutarate dehydrogenase E2 component (dihydrolipoamide succinyltransferase): sucB (SAMEA2665130_2192).
6. Enzyme N6-(dihydrolipoyl)lysine <=> Enzyme N6-(lipoyl)lysine. Enzyme N6-(dihydrolipoyl)lysine + NAD+ <=> Enzyme N6-(lipoyl)lysine + NADH + H+ (R07618, EC 1.8.1.4). Catalysed by dihydrolipoyl dehydrogenase: lpdA (SAMEA2665130_0415), lpd (SAMEA2665130_2833).
7. Succinyl-CoA <=> Succinate. ATP + Succinate + CoA <=> ADP + Orthophosphate + Succinyl-CoA (R00405, EC 6.2.1.5). Catalysed by succinyl-CoA synthetase alpha subunit: sucD (SAMEA2665130_2190); succinyl-CoA synthetase beta subunit: sucC (SAMEA2665130_2191).
8. Succinate <=> Fumarate. Quinone + Succinate <=> Hydroquinone + Fumarate (R02164, EC 1.3.5.1). Catalysed by succinate dehydrogenase flavoprotein subunit: sdhA (SAMEA2665130_2195); succinate dehydrogenase iron-sulfur subunit: sdhB (SAMEA2665130_2194); succinate dehydrogenase cytochrome b subunit: sdhC (SAMEA2665130_2197); succinate dehydrogenase membrane anchor subunit: sdhD (SAMEA2665130_2196); succinate dehydrogenase flavoprotein subunit: frdA (SAMEA2665130_2754); succinate dehydrogenase iron-sulfur subunit: frdB (SAMEA2665130_2755); succinate dehydrogenase subunit C: frdC (SAMEA2665130_2756); succinate dehydrogenase subunit D: frdD (SAMEA2665130_2757).
9. Fumarate <=> (S)-Malate. (S)-Malate <=> Fumarate + H2O (R01082, EC 4.2.1.2). Catalysed by fumarate hydratase, class I: fumB (SAMEA2665130_1884).
10. (S)-Malate <=> Oxaloacetate. (S)-Malate + NAD+ <=> Oxaloacetate + NADH + H+ (R00342, EC 1.1.1.37). Catalysed by malate dehydrogenase: mdh (SAMEA2665130_2688).

[Valine/isoleucine biosynthesis, pyruvate => valine / 2-oxobutanoate => isoleucine (module M00019, complete in this genome)]
1. Pyruvate <=> (S)-2-Acetolactate. (S)-2-Acetolactate + CO2 <=> 2 Pyruvate (R00226, EC 2.2.1.6). Catalysed by acetolactate synthase I/II/III large subunit: ilvG (SAMEA2665130_0088), ilvI (SAMEA2665130_2649); acetolactate synthase I/III small subunit: ilvH (SAMEA2665130_2648); acetolactate synthase II small subunit: ilvM (SAMEA2665130_0089).
2. (S)-2-Acetolactate <=> 3-Hydroxy-3-methyl-2-oxobutanoic acid (R05071, EC 1.1.1.86). Catalysed by ketol-acid reductoisomerase: ilvC (SAMEA2665130_0094).
3. 3-Hydroxy-3-methyl-2-oxobutanoic acid => (R)-2,3-Dihydroxy-3-methylbutanoate. (R)-2,3-Dihydroxy-3-methylbutanoate + NADP+ <=> 3-Hydroxy-3-methyl-2-oxobutanoic acid + NADPH + H+ (R04440, EC 1.1.1.86). Catalysed by ketol-acid reductoisomerase: ilvC.
- Alternative to steps 2-3: (S)-2-Acetolactate => (R)-2,3-Dihydroxy-3-methylbutanoate. (R)-2,3-Dihydroxy-3-methylbutanoate + NADP+ <=> (S)-2-Acetolactate + NADPH + H+ (R04439, EC 1.1.1.86). Catalysed by ketol-acid reductoisomerase: ilvC.
4. (R)-2,3-Dihydroxy-3-methylbutanoate <=> 3-Methyl-2-oxobutanoic acid. (R)-2,3-Dihydroxy-3-methylbutanoate <=> 3-Methyl-2-oxobutanoic acid + H2O (R04441, EC 4.2.1.9). Catalysed by dihydroxy-acid dehydratase: ilvD_1 (SAMEA2665130_0091).
5. 3-Methyl-2-oxobutanoic acid <=> L-Valine. L-Valine + 2-Oxoglutarate <=> 3-Methyl-2-oxobutanoic acid + L-Glutamate (R01214, EC 2.6.1.42). Catalysed by branched-chain amino acid aminotransferase: ilvE (SAMEA2665130_0090).
6. New starting compound: 2-Oxobutanoate <=> (S)-2-Aceto-2-hydroxybutanoate. Pyruvate + 2-Oxobutanoate <=> (S)-2-Aceto-2-hydroxybutanoate + CO2 (R08648, EC 2.2.1.6). Catalysed by acetolactate synthase I/II/III large subunit: ilvG, ilvI; acetolactate synthase I/III small subunit: ilvH; acetolactate synthase II small subunit: ilvM.
7. (S)-2-Aceto-2-hydroxybutanoate <=> (R)-3-Hydroxy-3-methyl-2-oxopentanoate (R05069, EC 1.1.1.86). Catalysed by ketol-acid reductoisomerase: ilvC.
8. (R)-3-Hydroxy-3-methyl-2-oxopentanoate => (R)-2,3-Dihydroxy-3-methylpentanoate. (R)-2,3-Dihydroxy-3-methylpentanoate + NADP+ <=> (R)-3-Hydroxy-3-methyl-2-oxopentanoate + NADPH + H+ (R05068, EC 1.1.1.86). Catalysed by ketol-acid reductoisomerase: ilvC.
9. (R)-2,3-Dihydroxy-3-methylpentanoate <=> (S)-3-Methyl-2-oxopentanoic acid. (R)-2,3-Dihydroxy-3-methylpentanoate <=> (S)-3-Methyl-2-oxopentanoic acid + H2O (R05070, EC 4.2.1.9). Catalysed by dihydroxy-acid dehydratase: ilvD_1.
10. (S)-3-Methyl-2-oxopentanoic acid <=> L-Isoleucine. L-Isoleucine + 2-Oxoglutarate <=> (S)-3-Methyl-2-oxopentanoic acid + L-Glutamate (R02199, EC 2.6.1.42). Catalysed by branched-chain amino acid aminotransferase: ilvE.

[Histidine biosynthesis, PRPP => histidine (module M00026, complete in this genome)]
1. 5-Phospho-alpha-D-ribose 1-diphosphate <=> 1-(5-Phospho-D-ribosyl)-ATP. 1-(5-Phospho-D-ribosyl)-ATP + Diphosphate <=> ATP + 5-Phospho-alpha-D-ribose 1-diphosphate (R01071, EC 2.4.2.17). Catalysed by ATP phosphoribosyltransferase: hisG (SAMEA2665130_2138).
2. 1-(5-Phospho-D-ribosyl)-ATP <=> Phosphoribosyl-AMP. 1-(5-Phospho-D-ribosyl)-ATP + H2O <=> Phosphoribosyl-AMP + Diphosphate (R04035, EC 3.6.1.31). Catalysed by phosphoribosyl-AMP cyclohydrolase / phosphoribosyl-ATP pyrophosphohydrolase: hisE (SAMEA2665130_2145).
3. Phosphoribosyl-AMP <=> 5-(5-Phospho-D-ribosylaminoformimino)-1-(5-phosphoribosyl)-imidazole-4-carboxamide. Phosphoribosyl-AMP + H2O <=> 5-(5-Phospho-D-ribosylaminoformimino)-1-(5-phosphoribosyl)-imidazole-4-carboxamide (R04037, EC 3.5.4.19). Catalysed by phosphoribosyl-AMP cyclohydrolase / phosphoribosyl-ATP pyrophosphohydrolase: hisE.
4. 5-(5-Phospho-D-ribosylaminoformimino)-1-(5-phosphoribosyl)-imidazole-4-carboxamide <=> N-(5'-Phospho-D-1'-ribulosylformimino)-5-amino-1-(5''-phospho-D-ribosyl)-4-imidazolecarboxamide (R04640, EC 5.3.1.16). Catalysed by phosphoribosylformimino-5-aminoimidazole carboxamide ribotide isomerase: hisA (SAMEA2665130_2143).
5. N-(5'-Phospho-D-1'-ribulosylformimino)-5-amino-1-(5''-phospho-D-ribosyl)-4-imidazolecarboxamide <=> D-erythro-1-(Imidazol-4-yl)glycerol 3-phosphate. N-(5'-Phospho-D-1'-ribulosylformimino)-5-amino-1-(5''-phospho-D-ribosyl)-4-imidazolecarboxamide + L-Glutamine <=> D-erythro-1-(Imidazol-4-yl)glycerol 3-phosphate + 1-(5'-Phosphoribosyl)-5-amino-4-imidazolecarboxamide + L-Glutamate (R04558, EC 4.3.2.10). Catalysed by imidazole glycerol-phosphate synthase subunit HisF: hisF (SAMEA2665130_2144); imidazole glycerol-phosphate synthase subunit HisH: hisH (SAMEA2665130_2142).
6. D-erythro-1-(Imidazol-4-yl)glycerol 3-phosphate <=> 3-(Imidazol-4-yl)-2-oxopropyl phosphate. D-erythro-1-(Imidazol-4-yl)glycerol 3-phosphate <=> 3-(Imidazol-4-yl)-2-oxopropyl phosphate + H2O (R03457, EC 4.2.1.19). Catalysed by imidazoleglycerol-phosphate dehydratase / histidinol-phosphatase: hisB (SAMEA2665130_2141).
7. 3-(Imidazol-4-yl)-2-oxopropyl phosphate <=> L-Histidinol phosphate. L-Histidinol phosphate + 2-Oxoglutarate <=> 3-(Imidazol-4-yl)-2-oxopropyl phosphate + L-Glutamate (R03243, EC 2.6.1.9). Catalysed by histidinol-phosphate aminotransferase: hisC2 (SAMEA2665130_1986), hisC (SAMEA2665130_2140).
8. L-Histidinol phosphate <=> L-Histidinol. L-Histidinol phosphate + H2O <=> L-Histidinol + Orthophosphate (R03013, EC 3.1.3.15). Catalysed by imidazoleglycerol-phosphate dehydratase / histidinol-phosphatase: hisB; histidinol-phosphatase: serB_2 (SAMEA2665130_1073).
9. L-Histidinol <=> L-Histidinal. L-Histidinol + NAD+ <=> L-Histidinal + NADH + H+ (R03012, EC 1.1.1.23). Catalysed by histidinol dehydrogenase: hisD (SAMEA2665130_2139).
10. L-Histidinal <=> L-Histidine. L-Histidinal + H2O + NAD+ <=> L-Histidine + NADH + H+ (R01163, EC 1.1.1.23). Catalysed by histidinol dehydrogenase: hisD.

[KDO2-lipid A biosynthesis, Raetz pathway, LpxL-LpxM type (module M00060, complete in this genome)]
1. UDP-N-acetyl-alpha-D-glucosamine <=> UDP-3-O-(3-hydroxytetradecanoyl)-N-acetylglucosamine. (3R)-3-Hydroxytetradecanoyl-[acyl-carrier protein] + UDP-N-acetyl-alpha-D-glucosamine <=> Acyl-carrier protein + UDP-3-O-(3-hydroxytetradecanoyl)-N-acetylglucosamine (R04567, EC 2.3.1.129). Catalysed by UDP-N-acetylglucosamine acyltransferase: lpxA (SAMEA2665130_2478).
2. UDP-3-O-(3-hydroxytetradecanoyl)-N-acetylglucosamine <=> UDP-3-O-(3-hydroxytetradecanoyl)-D-glucosamine. UDP-3-O-(3-hydroxytetradecanoyl)-N-acetylglucosamine + H2O <=> UDP-3-O-(3-hydroxytetradecanoyl)-D-glucosamine + Acetate (R04587, EC 3.5.1.108). Catalysed by UDP-3-O-[3-hydroxymyristoyl] N-acetylglucosamine deacetylase: lpxC (SAMEA2665130_0394).
3. UDP-3-O-(3-hydroxytetradecanoyl)-D-glucosamine <=> UDP-2,3-bis(3-hydroxytetradecanoyl)glucosamine. UDP-3-O-(3-hydroxytetradecanoyl)-D-glucosamine + (3R)-3-Hydroxytetradecanoyl-[acyl-carrier protein] <=> UDP-2,3-bis(3-hydroxytetradecanoyl)glucosamine + Acyl-carrier protein (R04550, EC 2.3.1.191). Catalysed by UDP-3-O-[3-hydroxymyristoyl] glucosamine N-acyltransferase: lpxD (SAMEA2665130_2480).
4. UDP-2,3-bis(3-hydroxytetradecanoyl)glucosamine <=> Lipid X. UDP-2,3-bis(3-hydroxytetradecanoyl)glucosamine + H2O <=> UMP + Lipid X (R04549, EC 3.6.1.54). Catalysed by UDP-2,3-diacylglucosamine hydrolase: lpxH (SAMEA2665130_0950).
5. UDP-2,3-bis(3-hydroxytetradecanoyl)glucosamine + Lipid X <=> Lipid A disaccharide. UDP-2,3-bis(3-hydroxytetradecanoyl)glucosamine + Lipid X <=> UDP + Lipid A disaccharide (R04606, EC 2.4.1.182). Catalysed by lipid-A-disaccharide synthase: lpxB (SAMEA2665130_2477).
6. Lipid A disaccharide <=> 2,3,2'3'-Tetrakis(3-hydroxytetradecanoyl)-D-glucosaminyl-1,6-beta-D-glucosamine 1,4'-bisphosphate. ATP + Lipid A disaccharide <=> ADP + 2,3,2'3'-Tetrakis(3-hydroxytetradecanoyl)-D-glucosaminyl-1,6-beta-D-glucosamine 1,4'-bisphosphate (R04657, EC 2.7.1.130). Catalysed by tetraacyldisaccharide 4'-kinase: lpxK (SAMEA2665130_1230).
7. 2,3,2'3'-Tetrakis(3-hydroxytetradecanoyl)-D-glucosaminyl-1,6-beta-D-glucosamine 1,4'-bisphosphate <=> 3-Deoxy-D-manno-octulosonyl-lipid IV(A). 2,3,2'3'-Tetrakis(3-hydroxytetradecanoyl)-D-glucosaminyl-1,6-beta-D-glucosamine 1,4'-bisphosphate + CMP-3-deoxy-D-manno-octulosonate <=> 3-Deoxy-D-manno-octulosonyl-lipid IV(A) + CMP (R04658, EC 2.4.99.12). Catalysed by 3-deoxy-D-manno-octulosonic-acid transferase: waaA (SAMEA2665130_2894).
8. 3-Deoxy-D-manno-octulosonyl-lipid IV(A) <=> KDO2-lipid IVA. 3-Deoxy-D-manno-octulosonyl-lipid IV(A) + CMP-3-deoxy-D-manno-octulosonate <=> KDO2-lipid IVA + CMP (R05074, EC 2.4.99.13). Catalysed by 3-deoxy-D-manno-octulosonic-acid transferase: waaA.
9. KDO2-lipid IVA <=> Lauroyl-KDO2-lipid IV(A). Dodecanoyl-[acyl-carrier protein] + KDO2-lipid IVA <=> Lauroyl-KDO2-lipid IV(A) + Acyl-carrier protein (R05146, EC 2.3.1.241). Catalysed by Kdo2-lipid IVA lauroyltransferase/acyltransferase: htrB (SAMEA2665130_0470).
10. Lauroyl-KDO2-lipid IV(A) <=> KDO2-lipid A. Tetradecanoyl-[acp] + Lauroyl-KDO2-lipid IV(A) <=> KDO2-lipid A + Acyl-carrier protein (R05075, EC 2.3.1.243). Catalysed by lauroyl-Kdo2-lipid IVA myristoyltransferase: msbB (SAMEA2665130_2178).

[Lysine biosynthesis, succinyl-DAP pathway, aspartate => lysine (module M00016, complete in this genome)]
1. L-Aspartate <=> 4-Phospho-L-aspartate. ATP + L-Aspartate <=> ADP + 4-Phospho-L-aspartate (R00480, EC 2.7.2.4). Catalysed by aspartate kinase: lysC (SAMEA2665130_2992); bifunctional aspartokinase / homoserine dehydrogenase 1: thrA (SAMEA2665130_2630); bifunctional aspartokinase / homoserine dehydrogenase 2: metL (SAMEA2665130_2843).
2. 4-Phospho-L-aspartate <=> L-Aspartate 4-semialdehyde. L-Aspartate 4-semialdehyde + Orthophosphate + NADP+ <=> 4-Phospho-L-aspartate + NADPH + H+ (R02291, EC 1.2.1.11). Catalysed by aspartate-semialdehyde dehydrogenase: asd (SAMEA2665130_0162).
3. L-Aspartate 4-semialdehyde <=> (2S,4S)-4-Hydroxy-2,3,4,5-tetrahydrodipicolinate. L-Aspartate 4-semialdehyde + Pyruvate <=> (2S,4S)-4-Hydroxy-2,3,4,5-tetrahydrodipicolinate + H2O (R10147, EC 4.3.3.7). Catalysed by 4-hydroxy-tetrahydrodipicolinate synthase: dapA (SAMEA2665130_0691).
4. (2S,4S)-4-Hydroxy-2,3,4,5-tetrahydrodipicolinate <=> 2,3,4,5-Tetrahydrodipicolinate. 2,3,4,5-Tetrahydrodipicolinate + NAD+ + H2O <=> (2S,4S)-4-Hydroxy-2,3,4,5-tetrahydrodipicolinate + NADH + H+ (R04198, EC 1.17.1.8). Catalysed by 4-hydroxy-tetrahydrodipicolinate reductase: dapB (SAMEA2665130_2579). Alternatively: 2,3,4,5-Tetrahydrodipicolinate + NADP+ + H2O <=> (2S,4S)-4-Hydroxy-2,3,4,5-tetrahydrodipicolinate + NADPH + H+ (R04199, EC 1.17.1.8). Catalysed by 4-hydroxy-tetrahydrodipicolinate reductase: dapB.
5. 2,3,4,5-Tetrahydrodipicolinate <=> N-Succinyl-2-L-amino-6-oxoheptanedioate. Succinyl-CoA + 2,3,4,5-Tetrahydrodipicolinate + H2O <=> CoA + N-Succinyl-2-L-amino-6-oxoheptanedioate (R04365, EC 2.3.1.117). Catalysed by 2,3,4,5-tetrahydropyridine-2,6-dicarboxylate N-succinyltransferase: dapD (SAMEA2665130_2494).
6. N-Succinyl-2-L-amino-6-oxoheptanedioate <=> N-Succinyl-LL-2,6-diaminoheptanedioate. N-Succinyl-LL-2,6-diaminoheptanedioate + 2-Oxoglutarate <=> N-Succinyl-2-L-amino-6-oxoheptanedioate + L-Glutamate (R04475, EC 2.6.1.17). Catalysed by acetylornithine/N-succinyldiaminopimelate aminotransferase: argD_1 (SAMEA2665130_0250), argD_2 (SAMEA2665130_2373).
7. N-Succinyl-LL-2,6-diaminoheptanedioate <=> LL-2,6-Diaminoheptanedioate. N-Succinyl-LL-2,6-diaminoheptanedioate + H2O <=> Succinate + LL-2,6-Diaminoheptanedioate (R02734, EC 3.5.1.18). Catalysed by succinyl-diaminopimelate desuccinylase: dapE (SAMEA2665130_0699).
8. LL-2,6-Diaminoheptanedioate <=> meso-2,6-Diaminoheptanedioate (R02735, EC 5.1.1.7). Catalysed by diaminopimelate epimerase: dapF (SAMEA2665130_2967).
9. meso-2,6-Diaminoheptanedioate <=> L-Lysine. meso-2,6-Diaminoheptanedioate <=> L-Lysine + CO2 (R00451, EC 4.1.1.20). Catalysed by diaminopimelate decarboxylase: lysA (SAMEA2665130_2968).

[Methionine biosynthesis, aspartate => homoserine => methionine (module M00017, complete in this genome)]
1. L-Aspartate <=> 4-Phospho-L-aspartate. Reaction R00480 (lysC, thrA, metL), as in step 1 of module M00016.
2. 4-Phospho-L-aspartate <=> L-Aspartate 4-semialdehyde. Reaction R02291 (asd), as in step 2 of module M00016.
3. L-Aspartate 4-semialdehyde <=> L-Homoserine. L-Homoserine + NAD+ <=> L-Aspartate 4-semialdehyde + NADH + H+ (R01773, EC 1.1.1.3). Catalysed by bifunctional aspartokinase / homoserine dehydrogenase 1: thrA; bifunctional aspartokinase / homoserine dehydrogenase 2: metL. Alternatively: L-Homoserine + NADP+ <=> L-Aspartate 4-semialdehyde + NADPH + H+ (R01775, EC 1.1.1.3). Catalysed by bifunctional aspartokinase / homoserine dehydrogenase 1: thrA; bifunctional aspartokinase / homoserine dehydrogenase 2: metL.
4. L-Homoserine <=> O-Succinyl-L-homoserine. Succinyl-CoA + L-Homoserine <=> CoA + O-Succinyl-L-homoserine (R01777, EC 2.3.1.46). Catalysed by homoserine O-succinyltransferase/O-acetyltransferase: metA (SAMEA2665130_2995).
5. O-Succinyl-L-homoserine <=> L-Cystathionine. O-Succinyl-L-homoserine + L-Cysteine <=> L-Cystathionine + Succinate (R03260, EC 2.5.1.48). Catalysed by cystathionine gamma-synthase: metB (SAMEA2665130_2844).
6. From the product of step 3: L-Homoserine <=> O-Phospho-L-homoserine. ATP + L-Homoserine <=> ADP + O-Phospho-L-homoserine (R01771, EC 2.7.1.39). Catalysed by homoserine kinase: thrB (SAMEA2665130_2629).
7. O-Phospho-L-homoserine <=> L-Cystathionine. Reaction R13363.
8. L-Cystathionine <=> L-Homocysteine. L-Cystathionine + H2O <=> L-Homocysteine + Ammonia + Pyruvate (R01286, EC 4.4.1.13). Catalysed by cysteine-S-conjugate beta-lyase: patB (SAMEA2665130_1115).
9. L-Homocysteine <=> L-Methionine. 5-Methyltetrahydrofolate + L-Homocysteine <=> Tetrahydrofolate + L-Methionine (R00946, EC 2.1.1.13). Catalysed by 5-methyltetrahydrofolate--homocysteine methyltransferase: metH (SAMEA2665130_2993). Alternatively: 5-Methyltetrahydropteroyltri-L-glutamate + L-Homocysteine <=> Tetrahydropteroyltri-L-glutamate + L-Methionine (R04405, EC 2.1.1.14). Catalysed by 5-methyltetrahydropteroyltriglutamate--homocysteine methyltransferase: metE (SAMEA2665130_1218).

[Heme biosynthesis, plants and bacteria, glutamate => heme (module M00121, complete in this genome)]
1. L-Glutamate <=> L-Glutamyl-tRNA(Glu). tRNA(Glu) + L-Glutamate + ATP <=> L-Glutamyl-tRNA(Glu) + Diphosphate + AMP (R05578, EC 6.1.1.17). Catalysed by glutamyl-tRNA synthetase: gltX (SAMEA2665130_0732).
2. L-Glutamyl-tRNA(Glu) <=> (S)-4-Amino-5-oxopentanoate. L-Glutamyl-tRNA(Glu) + NADPH + H+ <=> (S)-4-Amino-5-oxopentanoate + tRNA(Glu) + NADP+ (R04109, EC 1.2.1.70). Catalysed by glutamyl-tRNA reductase: hemA (SAMEA2665130_1004).
3. (S)-4-Amino-5-oxopentanoate <=> 5-Aminolevulinate. 5-Aminolevulinate <=> (S)-4-Amino-5-oxopentanoate (R02272, EC 5.4.3.8). Catalysed by glutamate-1-semialdehyde 2,1-aminomutase: hemL (SAMEA2665130_0447).
4. 5-Aminolevulinate <=> Porphobilinogen. 2 5-Aminolevulinate <=> Porphobilinogen + 2 H2O (R00036, EC 4.2.1.24). Catalysed by porphobilinogen synthase: hemB (SAMEA2665130_3020).
5. Porphobilinogen <=> Hydroxymethylbilane. 4 Porphobilinogen + H2O <=> Hydroxymethylbilane + 4 Ammonia (R00084, EC 2.5.1.61). Catalysed by hydroxymethylbilane synthase: hemC (SAMEA2665130_2972).
6. Hydroxymethylbilane <=> Uroporphyrinogen III. Hydroxymethylbilane <=> Uroporphyrinogen III + H2O (R03165, EC 4.2.1.75). Catalysed by uroporphyrinogen-III synthase: SAMEA2665130_2973.
7. Uroporphyrinogen III <=> Coproporphyrinogen III. Uroporphyrinogen III <=> Coproporphyrinogen III + 4 CO2 (R03197, EC 4.1.1.37). Catalysed by uroporphyrinogen decarboxylase: hemE (SAMEA2665130_2782).
8. Coproporphyrinogen III <=> Protoporphyrinogen IX. Coproporphyrinogen III + 2 S-Adenosyl-L-methionine <=> Protoporphyrinogen IX + 2 CO2 + 2 L-Methionine + 2 5'-Deoxyadenosine (R06895, EC 1.3.98.3). Catalysed by oxygen-independent coproporphyrinogen III oxidase: hemN_3 (SAMEA2665130_2938).
9. Protoporphyrinogen IX <=> Protoporphyrin. Protoporphyrinogen IX + 3 Quinone <=> Protoporphyrin + 3 Hydroquinone (R09489, EC 1.3.5.3). Catalysed by menaquinone-dependent protoporphyrinogen oxidase: hemG (SAMEA2665130_3044).
10. Protoporphyrin <=> Heme. Protoporphyrin + Fe2+ <=> Heme + 2 H+ (R00310, EC 4.98.1.1). Catalysed by protoporphyrin/coproporphyrin ferrochelatase: hemH (SAMEA2665130_2042).

[Pimeloyl-ACP biosynthesis, BioC-BioH pathway, malonyl-ACP => pimeloyl-ACP (module M00572, complete in this genome)]
1. Malonyl-[acyl-carrier protein] <=> Malonyl-[acp] methyl ester. S-Adenosyl-L-methionine + Malonyl-[acyl-carrier protein] <=> S-Adenosyl-L-homocysteine + Malonyl-[acp] methyl ester (R09543, EC 2.1.1.197). Catalysed by malonyl-CoA O-methyltransferase: bioC (SAMEA2665130_1580).
2. Malonyl-[acp] methyl ester <=> 3-Ketoglutaryl-[acp] methyl ester. Malonyl-[acp] methyl ester + Malonyl-[acyl-carrier protein] <=> 3-Ketoglutaryl-[acp] methyl ester + CO2 + Acyl-carrier protein (R10115, EC 2.3.1.179, 2.3.1.41). Catalysed by 3-oxoacyl-[acyl-carrier-protein] synthase I: fabB; 3-oxoacyl-[acyl-carrier-protein] synthase II: fabF.
3. 3-Ketoglutaryl-[acp] methyl ester <=> 3-Hydroxyglutaryl-[acp] methyl ester. 3-Ketoglutaryl-[acp] methyl ester + NADPH + H+ <=> 3-Hydroxyglutaryl-[acp] methyl ester + NADP+ (R10116, EC 1.1.1.100). Catalysed by 3-oxoacyl-[acyl-carrier protein] reductase: fabG_3, fabG_5.
4. 3-Hydroxyglutaryl-[acp] methyl ester <=> Enoylglutaryl-[acp] methyl ester. 3-Hydroxyglutaryl-[acp] methyl ester <=> Enoylglutaryl-[acp] methyl ester + H2O (R10117, EC 4.2.1.59). Catalysed by 3-hydroxyacyl-[acyl-carrier-protein] dehydratase: fabZ.
5. Enoylglutaryl-[acp] methyl ester <=> Glutaryl-[acp] methyl ester. Enoylglutaryl-[acp] methyl ester + NADPH + H+ <=> Glutaryl-[acp] methyl ester + NADP+ (R10118, EC 1.3.1.10). Catalysed by enoyl-[acyl-carrier protein] reductase I: fabI.
6. Glutaryl-[acp] methyl ester <=> 3-Ketopimeloyl-[acp] methyl ester. Glutaryl-[acp] methyl ester + Malonyl-[acyl-carrier protein] <=> 3-Ketopimeloyl-[acp] methyl ester + CO2 + Acyl-carrier protein (R10119, EC 2.3.1.179, 2.3.1.41). Catalysed by 3-oxoacyl-[acyl-carrier-protein] synthase I: fabB; 3-oxoacyl-[acyl-carrier-protein] synthase II: fabF.
7. 3-Ketopimeloyl-[acp] methyl ester <=> 3-Hydroxypimeloyl-[acp] methyl ester. 3-Ketopimeloyl-[acp] methyl ester + NADPH + H+ <=> 3-Hydroxypimeloyl-[acp] methyl ester + NADP+ (R10120, EC 1.1.1.100). Catalysed by 3-oxoacyl-[acyl-carrier protein] reductase: fabG_3, fabG_5.
8. 3-Hydroxypimeloyl-[acp] methyl ester <=> Enoylpimeloyl-[acp] methyl ester. 3-Hydroxypimeloyl-[acp] methyl ester <=> Enoylpimeloyl-[acp] methyl ester + H2O (R10121, EC 4.2.1.59). Catalysed by 3-hydroxyacyl-[acyl-carrier-protein] dehydratase: fabZ.
9. Enoylpimeloyl-[acp] methyl ester <=> Pimeloyl-[acyl-carrier protein] methyl ester. Enoylpimeloyl-[acp] methyl ester + NADPH + H+ <=> Pimeloyl-[acyl-carrier protein] methyl ester + NADP+ (R10122, EC 1.3.1.10). Catalysed by enoyl-[acyl-carrier protein] reductase I: fabI.
10. Pimeloyl-[acyl-carrier protein] methyl ester <=> Pimeloyl-[acyl-carrier protein]. Pimeloyl-[acyl-carrier protein] methyl ester + H2O <=> Pimeloyl-[acyl-carrier protein] + Methanol (R09725, EC 3.1.1.85). Catalysed by pimeloyl-[acyl-carrier protein] methyl ester esterase: bioH (SAMEA2665130_0190).

[Riboflavin biosynthesis, plants and bacteria, GTP => riboflavin/FMN/FAD (module M00125, complete in this genome)]
1. GTP <=> 2,5-Diamino-6-(5-phospho-D-ribosylamino)pyrimidin-4(3H)-one. GTP + 4 H2O <=> Formate + 2,5-Diamino-6-(5-phospho-D-ribosylamino)pyrimidin-4(3H)-one + 2 Orthophosphate (R00425, EC 3.5.4.25). Catalysed by GTP cyclohydrolase II: ribA (SAMEA2665130_1707).
2. 2,5-Diamino-6-(5-phospho-D-ribosylamino)pyrimidin-4(3H)-one <=> 5-Amino-6-(5'-phosphoribosylamino)uracil. 2,5-Diamino-6-(5-phospho-D-ribosylamino)pyrimidin-4(3H)-one + H2O <=> 5-Amino-6-(5'-phosphoribosylamino)uracil + Ammonia (R03459, EC 3.5.4.26). Catalysed by diaminohydroxyphosphoribosylaminopyrimidine deaminase / 5-amino-6-(5-phosphoribosylamino)uracil reductase: ribD (SAMEA2665130_2292).
3. 5-Amino-6-(5'-phosphoribosylamino)uracil <=> 5-Amino-6-(5'-phospho-D-ribitylamino)uracil. 5-Amino-6-(5'-phospho-D-ribitylamino)uracil + NADP+ <=> 5-Amino-6-(5'-phosphoribosylamino)uracil + NADPH + H+ (R03458, EC 1.1.1.193). Catalysed by diaminohydroxyphosphoribosylaminopyrimidine deaminase / 5-amino-6-(5-phosphoribosylamino)uracil reductase: ribD.
4. 5-Amino-6-(5'-phospho-D-ribitylamino)uracil <=> 5-Amino-6-(1-D-ribitylamino)uracil. 5-Amino-6-(5'-phospho-D-ribitylamino)uracil + H2O <=> 5-Amino-6-(1-D-ribitylamino)uracil + Orthophosphate (R07280, EC 3.1.3.104). Catalysed by FMN hydrolase / 5-amino-6-(5-phospho-D-ribitylamino)uracil phosphatase: yfnB (SAMEA2665130_2964).
5. New starting compound: D-Ribulose 5-phosphate <=> L-3,4-Dihydroxybutan-2-one 4-phosphate. D-Ribulose 5-phosphate <=> L-3,4-Dihydroxybutan-2-one 4-phosphate + Formate (R07281, EC 4.1.99.12). Catalysed by 3,4-dihydroxy 2-butanone 4-phosphate synthase: ribB (SAMEA2665130_0096).
6. 5-Amino-6-(1-D-ribitylamino)uracil + L-3,4-Dihydroxybutan-2-one 4-phosphate <=> 6,7-Dimethyl-8-(D-ribityl)lumazine. 5-Amino-6-(1-D-ribitylamino)uracil + L-3,4-Dihydroxybutan-2-one 4-phosphate <=> 6,7-Dimethyl-8-(D-ribityl)lumazine + 2 H2O + Orthophosphate (R04457, EC 2.5.1.78). Catalysed by 6,7-dimethyl-8-ribityllumazine synthase: ribH (SAMEA2665130_2290).
7. 6,7-Dimethyl-8-(D-ribityl)lumazine <=> Riboflavin. 2 6,7-Dimethyl-8-(D-ribityl)lumazine <=> Riboflavin + 5-Amino-6-(1-D-ribitylamino)uracil (R00066, EC 2.5.1.9). Catalysed by riboflavin synthase: ribE_1 (SAMEA2665130_1531), ribE_2 (SAMEA2665130_2291).
8. Riboflavin <=> FMN. ATP + Riboflavin <=> ADP + FMN (R00549, EC 2.7.1.26). Catalysed by riboflavin kinase / FMN adenylyltransferase: ribF (SAMEA2665130_2584).
9. FMN <=> FAD. ATP + FMN <=> Diphosphate + FAD (R00161, EC 2.7.7.2). Catalysed by riboflavin kinase / FMN adenylyltransferase: ribF.

[Menaquinone biosynthesis, chorismate (+ polyprenyl-PP) => menaquinol (module M00116, complete in this genome)]
1. Chorismate <=> Isochorismate (R01717, EC 5.4.4.2). Catalysed by menaquinone-specific isochorismate synthase: menF (SAMEA2665130_2008).
2. Isochorismate <=> 2-Succinyl-5-enolpyruvyl-6-hydroxy-3-cyclohexene-1-carboxylate. Isochorismate + 2-Oxoglutarate <=> 2-Succinyl-5-enolpyruvyl-6-hydroxy-3-cyclohexene-1-carboxylate + CO2 (R08165, EC 2.2.1.9). Catalysed by 2-succinyl-5-enolpyruvyl-6-hydroxy-3-cyclohexene-1-carboxylate synthase: menD (SAMEA2665130_2007).
3. 2-Succinyl-5-enolpyruvyl-6-hydroxy-3-cyclohexene-1-carboxylate <=> (1R,6R)-6-Hydroxy-2-succinylcyclohexa-2,4-diene-1-carboxylate. 2-Succinyl-5-enolpyruvyl-6-hydroxy-3-cyclohexene-1-carboxylate <=> (1R,6R)-6-Hydroxy-2-succinylcyclohexa-2,4-diene-1-carboxylate + Pyruvate (R08166, EC 4.2.99.20). Catalysed by 2-succinyl-6-hydroxy-2,4-cyclohexadiene-1-carboxylate synthase: menH (SAMEA2665130_2006).
4. (1R,6R)-6-Hydroxy-2-succinylcyclohexa-2,4-diene-1-carboxylate <=> 2-Succinylbenzoate. 2-Succinylbenzoate + H2O <=> (1R,6R)-6-Hydroxy-2-succinylcyclohexa-2,4-diene-1-carboxylate (R04031, EC 4.2.1.113). Catalysed by o-succinylbenzoate synthase: menC (SAMEA2665130_2004).
5. 2-Succinylbenzoate <=> 2-Succinylbenzoyl-CoA. ATP + 2-Succinylbenzoate + CoA <=> AMP + Diphosphate + 2-Succinylbenzoyl-CoA (R04030, EC 6.2.1.26). Catalysed by o-succinylbenzoate---CoA ligase: menE (SAMEA2665130_2003).
6. 2-Succinylbenzoyl-CoA <=> 1,4-Dihydroxy-2-naphthoyl-CoA. 2-Succinylbenzoyl-CoA <=> 1,4-Dihydroxy-2-naphthoyl-CoA + H2O (R07263, EC 4.1.3.36). Catalysed by naphthoate synthase: menB (SAMEA2665130_2005).
7. 1,4-Dihydroxy-2-naphthoyl-CoA <=> 1,4-Dihydroxy-2-naphthoate. 1,4-Dihydroxy-2-naphthoyl-CoA + H2O <=> 1,4-Dihydroxy-2-naphthoate + CoA (R07262, EC 3.1.2.28). Catalysed by 1,4-dihydroxy-2-naphthoyl-CoA hydrolase: ydiI (SAMEA2665130_1681).
8. 1,4-Dihydroxy-2-naphthoate + all-trans-Polyprenyl diphosphate <=> Demethylmenaquinol. all-trans-Polyprenyl diphosphate + 1,4-Dihydroxy-2-naphthoate <=> Demethylmenaquinol + Diphosphate + CO2 (R10757, EC 2.5.1.74). Catalysed by 1,4-dihydroxy-2-naphthoate polyprenyltransferase: menA (SAMEA2665130_2854).
9. Demethylmenaquinol <=> Menaquinol. Demethylmenaquinol + S-Adenosyl-L-methionine <=> Menaquinol + S-Adenosyl-L-homocysteine (R09736, EC 2.1.1.163). Catalysed by demethylmenaquinone methyltransferase / 2-methoxy-6-polyprenyl-1,4-benzoquinol methylase: ubiE (SAMEA2665130_3028).

[Ubiquinone biosynthesis, prokaryotes, chorismate (+ polyprenyl-PP) => ubiquinol (module M00117, complete in this genome)]
1. Chorismate <=> 4-Hydroxybenzoate. 4-Hydroxybenzoate + Pyruvate <=> Chorismate (R01302, EC 4.1.3.40). Catalysed by chorismate lyase: ubiC (SAMEA2665130_0182).
